Threonine and Lysine Metabolism in an organism or community that the file does not name
Subsystem of SRR9220228.asm1 (Gibbons-Lab/2021_microbiome_course_data), a genome-scale metabolic model of an organism or community that the file does not name. It holds 18 reactions and 31 genes.
The model file names no subsystems; reactions are grouped by the subsystem or pathway that their identifiers have in BiGG, VMH, KEGG or MetaCyc, so a group may be only a fragment of its pathway.

1. Aminopropanol dehydrogenase reversible, EC 1.1.1.75, 2.3.1.37
   Aminoacetone + H+ + NADH <-> 1-Aminopropan-2-ol + NAD+  (cytosol)
   Genes: k141_38_24

2. Aspartate kinase, EC 2.7.2.4
   L-Aspartate + ATP <-> 4-Phospho-L-aspartate + ADP  (cytosol)
   Genes: k141_372_91 or k141_412_185 or k141_496_281

3. Aspartate-semialdehyde dehydrogenase, EC 1.2.1.11
   L-Aspartate 4-semialdehyde + NADP+ + Phosphate <-> 4-Phospho-L-aspartate + H+ + NADPH  (cytosol)
   Genes: k141_116_86 or k141_147_64

4. L-allo-threonine dehydrogenase, EC 1.1.1.381
   L-Allo-threonine + NADP+ <-> L-2-Amino-3-oxobutanoate + H+ + NADPH  (cytosol)
   Genes: k141_221_134

5. Homoserine dehydrogenase (NADPH), EC 1.1.1.3
   L-Homoserine + NADP+ <-> L-Aspartate 4-semialdehyde + H+ + NADPH  (cytosol)
   Genes: k141_372_91 or k141_412_185

6. Dihydrodipicolinate synthase
   L-Aspartate 4-semialdehyde + Pyruvate -> 2,3-Dihydrodipicolinate + 2 H2O + H+  (cytosol)
   Genes: k141_229_112

7. Dihydrodipicolinate reductase (NADPH), EC 1.3.1.26
   2,3-Dihydrodipicolinate + H+ + NADPH -> NADP+ + 2,3,4,5-Tetrahydrodipicolinate  (cytosol)
   Genes: k141_412_158

8. Tetrahydrodipicolinate succinylase, EC 2.3.1.117
   H2O + Succinyl-CoA + 2,3,4,5-Tetrahydrodipicolinate -> CoA + N-Succinyl-2-L-amino-6-oxoheptanedioate  (cytosol)
   Genes: k141_412_29 or k141_69_85

9. Succinyldiaminopimelate transaminase, EC 2.6.1.17
   2-Oxoglutarate + N-Succinyl-LL-2,6-diaminoheptanedioate <-> L-Glutamate + N-Succinyl-2-L-amino-6-oxoheptanedioate  (cytosol)
   Genes: k141_116_163 or k141_147_18 or k141_216_273 or k141_219_92 or k141_299_159 or k141_425_44 or k141_484_68

10. Homoserine kinase, EC 2.7.1.39
   ATP + L-Homoserine -> ADP + H+ + O-Phospho-L-homoserine  (cytosol)
   Genes: k141_412_184

11. Threonine synthase, EC 4.2.3.1
   H2O + O-Phospho-L-homoserine -> Phosphate + L-Threonine  (cytosol)
   Genes: k141_412_183

12. Threonine aldolase, EC 4.1.2.48, 4.1.2.5
   L-Threonine -> Acetaldehyde + Glycine  (cytosol)
   Genes: k141_204_165 or k141_229_37

13. Phospho-L-threonine phosphatase (periplasmic), EC 3.1.3
   H2O + L-Threonine O-3-phosphate -> Phosphate + L-Threonine  (periplasm)
   Genes: k141_496_245 or k141_69_11

14. Succinyl-diaminopimelate desuccinylase, EC 3.5.1.18
   H2O + N-Succinyl-LL-2,6-diaminoheptanedioate -> LL-2,6-Diaminoheptanedioate + Succinate  (cytosol)
   Genes: k141_229_122 or k141_252_27

15. Diaminopimelate epimerase, EC 5.1.1.7
   LL-2,6-Diaminoheptanedioate <-> Meso-2,6-Diaminoheptanedioate  (cytosol)
   Genes: k141_126_43

16. Diaminopimelate decarboxylase, EC 4.1.1.20
   Meso-2,6-Diaminoheptanedioate + H+ -> CO2 + L-Lysine  (cytosol)
   Genes: k141_252_71

17. Lysine decarboxylase, EC 4.1.1.18
   H+ + L-Lysine -> 1,5-Diaminopentane + CO2  (cytosol)
   Genes: k141_412_8 or k141_496_156 or k141_496_187

18. L-allo-Threonine Aldolase
   L-Allo-threonine -> Acetaldehyde + Glycine  (cytosol)
   Genes: k141_204_165 or k141_229_37

Genes: k141_38_24, k141_116_86, k141_147_64, k141_372_91, k141_412_185, k141_496_281, k141_221_134, k141_252_71, k141_126_43, k141_412_158, k141_229_112, k141_412_184, k141_412_8, k141_496_156, k141_496_187, k141_496_245, k141_69_11, k141_229_122, k141_252_27, k141_116_163, k141_147_18, k141_216_273, k141_219_92, k141_299_159, k141_425_44, k141_484_68, k141_412_29, k141_69_85, k141_204_165, k141_229_37, k141_412_183